Fatty Acid Metabolism in Burkholderia gladioli
Subsystem of Burkholderia.gladioli_23_model (LanCong07/maize), a genome-scale metabolic model of Burkholderia gladioli. It holds 55 reactions and 5 genes.
The model file names no subsystems; reactions are grouped by the subsystem or pathway that their identifiers have in BiGG, VMH, KEGG or MetaCyc, so a group may be only a fragment of its pathway.

1. 2 4 dienoyl CoA reductase (24DECOAR)
   2 trans 4 cis decadienoyl CoA + H+ + NADPH => Trans-Dec-2-enoyl-CoA + NADP+  (cytosol)
   Genes: bin2_SPAdes_re_assembly_contigs_fa_183

2. 3R 3 Hydroxypentanoyl CoA reductase (3HPTNCOAR)
   3-Hydroxypentoyl-CoA + NADP+ => 3 Oxopentanoyl CoA + H+ + NADPH  (cytosol)

3. 3 Oxopentanoyl CoA thiolase (KAT33)
   3 Oxopentanoyl CoA + CoA => Acetyl-CoA + Propanoyl-CoA  (cytosol)

4. Fatty acid synthase  n C80   lumped reaction (FAS80_L), EC 2.3.1.85
   Acetyl-CoA + 8 H+ + 3 Malonyl CoA + 6 NADPH => 3 CO2 + 4 CoA + 2 H2O + 6 NADP+ + Octanoate (n-C8:0)  (cytosol)
   Genes: bin2_SPAdes_re_assembly_contigs_fa_123

5. Fatty acid synthase  n C100 (FAS100), EC 2.3.1.85
   3 H+ + Malonyl CoA + 2 NADPH + Octanoate (n-C8:0) => CO2 + CoA + Decanoate (n-C10:0) + H2O + 2 NADP+  (cytosol)
   Genes: bin2_SPAdes_re_assembly_contigs_fa_123

6. Fatty acid synthase  n C120 (FAS120), EC 2.3.1.85
   Decanoate (n-C10:0) + 3 H+ + Malonyl CoA + 2 NADPH => CO2 + CoA + Dodecanoate (n-C12:0) + H2O + 2 NADP+  (cytosol)
   Genes: bin2_SPAdes_re_assembly_contigs_fa_123

7. Fatty acid synthase  n C140 (FAS140), EC 2.3.1.85
   Dodecanoate (n-C12:0) + 3 H+ + Malonyl CoA + 2 NADPH => CO2 + CoA + H2O + 2 NADP+ + Tetradecanoate (n-C14:0)  (cytosol)
   Genes: bin2_SPAdes_re_assembly_contigs_fa_123

8. Fatty acid synthase  n C160 (FAS160), EC 2.3.1.85
   3 H+ + Malonyl CoA + 2 NADPH + Tetradecanoate (n-C14:0) => CO2 + CoA + H2O + Hexadecanoate (n-C16:0) + 2 NADP+  (cytosol)
   Genes: bin2_SPAdes_re_assembly_contigs_fa_123

9. Fatty acid synthase  n C180 (FAS180), EC 2.3.1.85
   3 H+ + Hexadecanoate (n-C16:0) + Malonyl CoA + 2 NADPH => CO2 + CoA + H2O + 2 NADP+ + Octadecanoate (n-C18:0)  (cytosol)
   Genes: bin2_SPAdes_re_assembly_contigs_fa_123

10. Fatty acid oxidation (octadecanoate) (FAO3)
   ATP + 9 CoA + 8 FAD + 8 H2O + 8 NAD+ + Octadecanoate (n-C18:0) => 9 Acetyl-CoA + AMP + 8 FADH2 + 8 H+ + 8 NADH + Diphosphate  (cytosol)

11. Fatty acid synthase  n C181 (FAS181)
   4 H+ + Hexadecanoate (n-C16:0) + Malonyl CoA + 3 NADPH + O2 => CO2 + CoA + 3 H2O + 3 NADP+ + Octadecenoate (n-C18:1)  (cytosol)
   Genes: bin2_SPAdes_re_assembly_contigs_fa_123

12. Fatty acid synthase  n C161 (FAS161)
   4 H+ + Malonyl CoA + 3 NADPH + O2 + Tetradecanoate (n-C14:0) => CO2 + CoA + 3 H2O + Hexadecenoate (n-C16:1) + 3 NADP+  (cytosol)
   Genes: bin2_SPAdes_re_assembly_contigs_fa_123

13. Long-Chain-Fatty-Acid Coenzyme A Ligase (HMR_0188)
   ATP + CoA + Dodecanoate (n-C12:0) => AMP + Dodecanoyl-CoA (n-C12:0CoA) + Diphosphate  (cytosol)
   Genes: bin2_SPAdes_re_assembly_contigs_fa_93

14. Linoleoyl-CoA hydrolase (18:2(9Z,12Z)) (FACOAE1829Z12Z), EC 3.1.2.2
   H2O + Linoleic coenzyme A => CoA + H+ + Linoleic acid (all cis C18:2) n-6  (cytosol)

15. Fatty acid  CoA ligase  tetradecenoate (FACOAL141), EC 6.2.1.3
   ATP + CoA + Tetradecenoate (n-C14:1) => AMP + Diphosphate + Tetradecenoyl-CoA (n-C14:1CoA)  (cytosol)
   Genes: bin2_SPAdes_re_assembly_contigs_fa_93

16. Fatty acid  CoA ligase  hexanoate (FACOAL60i)
   ATP + CoA + Hexanoate (n-C6:0) => AMP + Hexanoyl-CoA (n-C6:0CoA) + Diphosphate  (cytosol)
   Genes: bin2_SPAdes_re_assembly_contigs_fa_93

17. Fatty acid  CoA ligase  heptanoate transport via vectoral Co A coupling (FACOAL70t2pp)
   ATP [cytosol] + CoA [cytosol] + H+ [periplasm] + Heptanoate [periplasm] => AMP [cytosol] + H+ [cytosol] + Heptanoyl-COA [cytosol] + Diphosphate [cytosol]
   Genes: bin2_SPAdes_re_assembly_contigs_fa_102 or bin2_SPAdes_re_assembly_contigs_fa_93

18. Acyl CoA dehydrogenase  heptanoyl CoA (ACOAD10f)
   FAD + Heptanoyl-COA + 2 H+ <=> FADH2 + Hep 2 enoyl CoA  (cytosol)

19. Fatty acid CoA thioesterase  heptanoate (FACOAE70)
   H2O + Heptanoyl-COA => CoA + H+ + Heptanoate  (cytosol)

20. Acyl-CoA synthetase (7:0) (FACOAL_70_c)
   ATP + CoA + Heptanoate => AMP + Heptanoyl-COA + Diphosphate  (cytosol)
   Genes: bin2_SPAdes_re_assembly_contigs_fa_93

21. Fatty acid  CoA ligase  nonanoic acid transport via vectoral Co A coupling (FACOAL90t2pp)
   ATP [cytosol] + CoA [cytosol] + H+ [periplasm] + Nonanoate [periplasm] => AMP [cytosol] + H+ [cytosol] + Nonanoyl CoA [cytosol] + Diphosphate [cytosol]
   Genes: bin2_SPAdes_re_assembly_contigs_fa_102 or bin2_SPAdes_re_assembly_contigs_fa_93

22. Acyl CoA dehydrogenase  nonanoyl CoA (ACOAD11f)
   FAD + Nonanoyl CoA <=> FADH2 + Nona 2 enoyl CoA + 2 H+  (cytosol)

23. Fatty acid CoA thioesterase  nonanoate (FACOAE90)
   H2O + Nonanoyl CoA => CoA + H+ + Nonanoate  (cytosol)

24. Fatty acid  CoA ligase  nonanoic acid (FACOAL90i)
   ATP + CoA + Nonanoate => AMP + Nonanoyl CoA + Diphosphate  (cytosol)
   Genes: bin2_SPAdes_re_assembly_contigs_fa_93

25. Fatty acid  CoA ligase  Phenyl decanoate transport via vectoral Co A coupling (FACOALP100t2pp)
   ATP [cytosol] + CoA [cytosol] + H+ [periplasm] + 10 Phenyldecanoic acid [periplasm] => AMP [cytosol] + H+ [cytosol] + Phenyl Decanoyl CoA Phe C100CoA [cytosol] + Diphosphate [cytosol]
   Genes: bin2_SPAdes_re_assembly_contigs_fa_102 or bin2_SPAdes_re_assembly_contigs_fa_93

26. Acyl CoA dehydrogenase  Phenyldecanoyl CoA (ACOAD12f)
   FAD + Phenyl Decanoyl CoA Phe C100CoA + 2 H+ <=> FADH2 + Phenyl deca 2 enoyl CoA  (cytosol)
   Genes: bin2_SPAdes_re_assembly_contigs_fa_223

27. Fatty acid  CoA ligase  Phenyl pentanoate transport via vectoral Co A coupling (FACOALP50t2pp)
   ATP [cytosol] + CoA [cytosol] + H+ [periplasm] + 5 phenylvaleric acid [periplasm] => AMP [cytosol] + H+ [cytosol] + Diphosphate [cytosol] + Phenyl Pentanoyl CoA Phe C50CoA [cytosol]
   Genes: bin2_SPAdes_re_assembly_contigs_fa_102 or bin2_SPAdes_re_assembly_contigs_fa_93

28. Acyl CoA dehydrogenase  Phenylpentanoyl CoA (ACOAD17f)
   FAD + Phenyl Pentanoyl CoA Phe C50CoA + 2 H+ <=> FADH2 + Phenyl pent 2 enoyl CoA  (cytosol)
   Genes: bin2_SPAdes_re_assembly_contigs_fa_223

29. 3 hydroxyacyl CoA dehydratase  3 hydroxyphenylpentanoyl CoA (ECOAH21)
   H2O + Phenyl pent 2 enoyl CoA <=> 3 Hydroxyphenylpentanoyl CoA  (cytosol)

30. 3 hydroxyacyl CoA dehydrogenase  3 oxophenypentanoyl CoA (HACD17i)
   3 Hydroxyphenylpentanoyl CoA + NAD+ => 3 Oxophenylpentanoyl CoA + H+ + NADH  (cytosol)

31. Acetyl CoA C acyltransferase  3 oxophenylpentaoyl CoA (KAT17)
   3 Oxophenylpentanoyl CoA + CoA => Acetyl-CoA + 3 Phenyl propionyl CoA Phe C30 CoA  (cytosol)

32. Acyl CoA dehydrogenase  Phenylpropionyl CoA (ACOAD19f)
   FAD + 3 Phenyl propionyl CoA Phe C30 CoA + 2 H+ <=> Cinnamoyl CoA + FADH2  (cytosol)
   Genes: bin2_SPAdes_re_assembly_contigs_fa_223

33. Cinnamoyl CoA Hydrolase (CINNMCOAH)
   Cinnamoyl CoA + H2O => Trans-Cinnamate + CoA + H+  (cytosol)

34. Fatty acid  CoA ligase  Phenyl hexanoate transport via vectoral Co A coupling (FACOALP60t2pp)
   ATP [cytosol] + CoA [cytosol] + H+ [periplasm] + 6 Phenylhexanoic acid [periplasm] => AMP [cytosol] + H+ [cytosol] + Phenyl Hexanoyl CoA Phe C160CoA [cytosol] + Diphosphate [cytosol]
   Genes: bin2_SPAdes_re_assembly_contigs_fa_102 or bin2_SPAdes_re_assembly_contigs_fa_93

35. Acyl CoA dehydrogenase  Phenylhexanoyl CoA (ACOAD16f)
   FAD + Phenyl Hexanoyl CoA Phe C160CoA + 2 H+ <=> FADH2 + Phenyl hexa 2 enoyl CoA  (cytosol)
   Genes: bin2_SPAdes_re_assembly_contigs_fa_223

36. 3 hydroxyacyl CoA dehydratase  3 hydroxyphenylhexanoyl CoA (ECOAH20)
   H2O + Phenyl hexa 2 enoyl CoA <=> 3 Hydroxyphenylhexanoyl CoA  (cytosol)

37. 3 hydroxyacyl CoA dehydrogenase  3 oxophenyhexanoyl CoA (HACD16i)
   3 Hydroxyphenylhexanoyl CoA + NAD+ => 3 Oxophenylhexanoyl CoA + H+ + NADH  (cytosol)

38. Acetyl CoA C acyltransferase  3 oxophenylhexanoyl CoA (KAT16)
   3 Oxophenylhexanoyl CoA + CoA => Acetyl-CoA + 4 Phenyl butyryl CoA Phe C4CoA  (cytosol)

39. Acyl CoA dehydrogenase  Phenylbutyryl CoA (ACOAD18f)
   FAD + 4 Phenyl butyryl CoA Phe C4CoA + 2 H+ <=> FADH2 + 4 Phenyl but 2 enoyl CoA  (cytosol)
   Genes: bin2_SPAdes_re_assembly_contigs_fa_223

40. Fatty acid  CoA ligase  Phenyl heptanoate transport via vectoral Co A coupling (FACOALP70t2pp)
   ATP [cytosol] + CoA [cytosol] + H+ [periplasm] + 7 Phenylheptanoic acid [periplasm] => AMP [cytosol] + H+ [cytosol] + Phenyl Heptanoyl CoA Phe C70CoA [cytosol] + Diphosphate [cytosol]
   Genes: bin2_SPAdes_re_assembly_contigs_fa_102 or bin2_SPAdes_re_assembly_contigs_fa_93

41. Acyl CoA dehydrogenase  Phenylheptanoyl CoA (ACOAD15f)
   FAD + Phenyl Heptanoyl CoA Phe C70CoA + 2 H+ <=> FADH2 + Phenyl hepta 2 enoyl CoA  (cytosol)
   Genes: bin2_SPAdes_re_assembly_contigs_fa_223

42. Fatty acid  CoA ligase  Phenyl octanoate transport via vectoral Co A coupling (FACOALP80t2pp)
   ATP [cytosol] + CoA [cytosol] + H+ [periplasm] + 8 Phenyloctanoic acid [periplasm] => AMP [cytosol] + H+ [cytosol] + Phenyl Octanoyl CoA Phe C80CoA [cytosol] + Diphosphate [cytosol]
   Genes: bin2_SPAdes_re_assembly_contigs_fa_102 or bin2_SPAdes_re_assembly_contigs_fa_93

43. Acyl CoA dehydrogenase  Phenyloctanoyl CoA (ACOAD14f)
   FAD + Phenyl Octanoyl CoA Phe C80CoA + 2 H+ <=> FADH2 + Phenyl octa 2 enoyl CoA  (cytosol)
   Genes: bin2_SPAdes_re_assembly_contigs_fa_223

44. Fatty acid  CoA ligase  Phenyl nonanoate transport via vectoral Co A coupling (FACOALP90t2pp)
   ATP [cytosol] + CoA [cytosol] + H+ [periplasm] + 9 Phenylnonanoic acid [periplasm] => AMP [cytosol] + H+ [cytosol] + Phenyl nonanoyl CoA Phe C90CoA [cytosol] + Diphosphate [cytosol]
   Genes: bin2_SPAdes_re_assembly_contigs_fa_102 or bin2_SPAdes_re_assembly_contigs_fa_93

45. Acyl CoA dehydrogenase  Phenylnonanoyl CoA (ACOAD13f)
   FAD + Phenyl nonanoyl CoA Phe C90CoA + 2 H+ <=> FADH2 + Phenyl nona 2 enoyl CoA  (cytosol)
   Genes: bin2_SPAdes_re_assembly_contigs_fa_223

46. Fatty acid  CoA ligase  6 acetylthiohexanoate transport via vectoral Co A coupling (FACOALT60t2pp)
   6 acetylthiohexanoic acid [periplasm] + ATP [cytosol] + CoA [cytosol] + H+ [periplasm] => 6 Acetylthiohexanoyl CoA [cytosol] + AMP [cytosol] + H+ [cytosol] + Diphosphate [cytosol]
   Genes: bin2_SPAdes_re_assembly_contigs_fa_102 or bin2_SPAdes_re_assembly_contigs_fa_93

47. Acyl CoA dehydrogenase  6 acetylthiohexanoyl CoA (ACOAD20f)
   6 Acetylthiohexanoyl CoA + FAD + 2 H+ <=> 6 acetylthiohex 2 enoyl CoA + FADH2  (cytosol)

48. FAD_11
   CoA + FAD + NAD+ + Octanoyl-CoA (n-C8:0CoA) + 2 H+ => Acetyl-CoA + FADH2 + Hexacosanoyl-CoA + NADH  (cytosol)

49. FAD_12
   CoA + FAD + Hexacosanoyl-CoA + NAD+ => Acetyl-CoA + Butanoyl-CoA + FADH2 + NADH + 2 H+  (cytosol)

50. FAD_13
   Butanoyl-CoA + CoA + FAD + 3 H2O + NAD+ => 2 Acetyl-CoA + FADH2 + 3 H+ + NADH  (cytosol)

51. Palmitoyl Coenzyme A Hydrolase (HMR_0260)
   H2O + Vaccenyl coenzyme A => CoA + H+ + Vaccenic acid  (cytosol)

52. Acetyl CoA C acyltransferase  cis dodedec 3 enoyl CoA  C121d3 (KAT26)
   3 oxo 5Z tetradecenyl CoA + CoA => Acetyl-CoA + Cis dodedec 3 enoyl CoAdodedecenoyl CoA n C121d3CoA  (cytosol)

53. Dodecenyl coa cis trans isomerization  cis dodec 3 enoyl CoA (23CTI2)
   Cis dodedec 3 enoyl CoAdodedecenoyl CoA n C121d3CoA => Trans-Dodec-2-enoyl-CoA  (cytosol)

54. Fatty acid CoA thioesterase  pentanoate (FACOAE50)
   H2O + Pentanoyl-CoA => CoA + H+ + Pentanoate  (cytosol)

55. Fatty acid  CoA ligase  pentanoate (FACOAL50i)
   ATP + CoA + Pentanoate => AMP + Diphosphate + Pentanoyl-CoA  (cytosol)
   Genes: bin2_SPAdes_re_assembly_contigs_fa_93

Genes: bin2_SPAdes_re_assembly_contigs_fa_183, bin2_SPAdes_re_assembly_contigs_fa_223, bin2_SPAdes_re_assembly_contigs_fa_93, bin2_SPAdes_re_assembly_contigs_fa_102, bin2_SPAdes_re_assembly_contigs_fa_123